Glyoxylate and dicarboxylate metabolism in Paenibacillus alvei DSM 29
Subsystem of AGORA 1.03 Paenibacillus alvei DSM 29, a genome-scale metabolic model of Paenibacillus alvei DSM 29. It holds 10 reactions and 11 genes.

1. Glycoaldehyde:CO2 ligase
   CO2 + glycolaldehyde => H+ + 3-hydroxypyruvate  (cytosol)
   Genes: g.25496.CDS.1744

2. Glyoxylate synthase, reversible
   CoA + H+ + (S)-malate(2-) <=> Acetyl-CoA + glyoxylate + H2O  (cytosol)
   Genes: g.25496.CDS.1185

3. Glyoxylate Oxidase
   glyoxylate + H2O + NAD+ => 2 H+ + NADH + oxalate(2-)  (cytosol)
   Genes: g.25496.CDS.56 or g.25496.CDS.514 or g.25496.CDS.41 or g.25496.CDS.5665 or g.25496.CDS.3229

4. Phosphoglycolate Phosphatase, EC 3.1.3.18
   2-phosphonatoglycolate(3-) + H2O => glycolate + phosphate  (cytosol)
   Genes: g.25496.CDS.6340

5. Glycolate oxidase, EC 1.1.3.15
   glycolate + O2 => glyoxylate + Hydrogen peroxide  (cytosol)
   Genes: unknown gene and g.25496.CDS.6320

6. Glycolate oxidase
   glycolate + Ubiquinone-8 => glyoxylate + Ubiquinol-8  (cytosol)
   Genes: g.25496.CDS.6320 and unknown gene and g.25496.CDS.6580

7. Glycolate oxidase
   glycolate + Menaquinone 8 => glyoxylate + Menaquinol 8  (cytosol)
   Genes: g.25496.CDS.6580 and unknown gene and g.25496.CDS.6320

8. Glycolate oxidase
   2-Demethylmenaquinone 8 + glycolate => 2-Demethylmenaquinol 8 + glyoxylate  (cytosol)
   Genes: g.25496.CDS.6320 and g.25496.CDS.6580 and unknown gene

9. tartronate semialdehyde reductase, EC 1.1.1, 1.1.1.60
   2-Hydroxy-3-oxopropanoate + H+ + NADH <=> D-glycerate + NAD+  (cytosol)
   Genes: g.25496.CDS.4279 or g.25496.CDS.4279

10. tartronate semialdehyde reductase, NADP
   2-Hydroxy-3-oxopropanoate + H+ + NADPH => D-glycerate + NADP+  (cytosol)
   Genes: g.25496.CDS.4279 or g.25496.CDS.4279

Genes: g.25496.CDS.1744, g.25496.CDS.56, g.25496.CDS.514, g.25496.CDS.41, g.25496.CDS.5665, g.25496.CDS.3229, g.25496.CDS.1185, g.25496.CDS.6320, g.25496.CDS.6580, g.25496.CDS.6340, g.25496.CDS.4279